One subsystem of AGORA 1.03 Pseudomonas stutzeri DSM 4166, a genome-scale metabolic model of Pseudomonas stutzeri DSM 4166: 8 reactions and 8 genes.

1. 2,5-dioxopentanoate:NADP+ 5-oxidoreductase
   2,5-Dioxopentanoate + H2O + NADP+ <-> 2-Oxoglutarate + 2 H+ + NADPH  (cytosol)
   Genes: g.3863.peg.3824

2. arabinose-5-phosphate isomerase, EC 5.3.1.13
   D-ribulose 5-phosphate(2-) <-> D-Arabinose 5-phosphate  (cytosol)
   Genes: g.3863.peg.479

3. L-arabinose isomerase, EC 5.3.1.4, 5.3.1.5
   L-arabinose <-> L-Ribulose  (cytosol)
   Genes: g.3863.peg.909

4. D ribose aldose ketose isomerase
   D-ribose <-> D-ribulose  (cytosol)
   Genes: g.3863.peg.288

5. ATP:D-ribulose-5-phosphate 1-phosphotransferase
   ATP + D-ribulose 5-phosphate(2-) <-> ADP + H+ + D-Ribulose 1,5-bisphosphate  (cytosol)
   Genes: g.3863.peg.1259

6. L-ribulose-5-phosphate 3-epimerase
   L-Ribulose 5-phosphate <-> L-Xylulose 5-phosphate  (cytosol)
   Genes: 996285.3.peg.690

7. Rhamnulose-1-phosphate aldolase (xylulose-1-phosphate)
   L-Xylulose 1-phosphate -> Dihydroxyacetone phosphate + glycolaldehyde  (cytosol)
   Genes: g.3863.peg.265

8. xylose isomerase, EC 5.3.1.5
   aldehydo-D-xylose <-> D-xylulose  (cytosol)
   Genes: g.3863.peg.2378

Subsystem: Pentose and glucuronate interconversions